One subsystem of AGORA2 Lactobacillus rhamnosus LMS2 1, a genome-scale metabolic model of Lactobacillus rhamnosus LMS2 1, version 2.01: 31 reactions and 46 genes.
Reactions are grouped by the subsystem they have in other AGORA2 strains.

reaction | equation | compartment | EC | gene rule | PMID
6-phospho-beta-glucosidase | H2O + Salicin 6-phosphate -> 2-(Hydroxymethyl)phenol + D-Glucose 6-phosphate | cytoplasm | 3.2.1.86 | 525361.3.peg.1484 or 525361.3.peg.1996 or 525361.3.peg.2809 or 525361.3.peg.69 | -
alpha-D-Glucose 6-phosphate ketol-isomerase | D-Glucose 6-phosphate <-> beta-D-glucose 6-phosphate | cytoplasm | 5.3.1.9 | 525361.3.peg.93 | -
beta-D-Glucose 6-phosphate ketol-isomerase | beta-D-glucose 6-phosphate <-> D-Fructose 6-phosphate | cytoplasm | 5.3.1.9 | 525361.3.peg.93 | -
Phosphofructokinase | ATP + D-Fructose 6-phosphate -> ADP + D-Fructose 1,6-bisphosphate + H+ | cytoplasm | 2.7.1.11 | 525361.3.314_22.peg | -
Fructose-Bisphosphate Aldolase | D-Fructose 1,6-bisphosphate <-> Dihydroxyacetone phosphate + Glyceraldehyde 3-phosphate | cytoplasm | 4.1.2.13 | 525361.3.1301_5.peg or 525361.3.1941_5.peg or 525361.3.1962_5.peg or 525361.3.1999_5.peg or 525361.3.2064_5.peg | -
Triose-Phosphate Isomerase | Dihydroxyacetone phosphate <-> Glyceraldehyde 3-phosphate | cytoplasm | 5.3.1.1 | 525361.3.896_45.peg | -
Glyceraldehyde-3-Phosphate Dehydrogenase | Glyceraldehyde 3-phosphate + NAD+ + phosphate <-> 3-Phospho-D-glyceroyl phosphate + H+ + NADH | cytoplasm | 1.2.1.12, 1.2.1.59 | 525361.3.894_11.peg | -
D-Glyceraldehyde-3-phosphate:NADP+ oxidoreductase(phosphorylating) | Glyceraldehyde 3-phosphate + NADP+ + phosphate <-> 3-Phospho-D-glyceroyl phosphate + H+ + NADPH | cytoplasm | 1.2.1.13, 1.2.1.59 | 525361.3.1308_12.peg | -
Phosphoglycerate Kinase | 3-Phospho-D-glycerate + ATP <-> 3-Phospho-D-glyceroyl phosphate + ADP | cytoplasm | 2.7.2.3 | 525361.3.895_30.peg | -
Fructose-Bisphosphatase | D-Fructose 1,6-bisphosphate + H2O -> D-Fructose 6-phosphate + phosphate | cytoplasm | 3.1.3.11 | 525361.3.2417_9.peg | -
Glucose-6-Phosphate Isomerase | D-Glucose 6-phosphate <-> D-Fructose 6-phosphate | cytoplasm | 5.3.1.9 | 525361.3.93_27.peg | -
phosphoglucomutase | beta D-Glucose 1-phosphate <-> beta-D-glucose 6-phosphate | cytoplasm | 5.4.2.2 | 525361.3.peg.1993 and 525361.3.peg.907 | -
Phosphoglucomutase | D-Glucose 1-phosphate <-> D-Glucose 6-phosphate | cytoplasm | 5.4.2.2, 5.4.2.5, 5.4.2.8 | - | -
Salicin 6 phosphate glucohydrolase | H2O + Salicin 6-phosphate -> 2-(Hydroxymethyl)phenol + beta-D-glucose 6-phosphate | cytoplasm | 3.2.1.86 | 525361.3.peg.1484 or 525361.3.peg.1996 or 525361.3.peg.2809 or 525361.3.peg.69 | -
Arbutin 6-phosphate glucohydrolase | Arbutin 6-phosphate + H2O -> D-Glucose 6-phosphate + Hydroquinone | cytoplasm | 3.2.1.86 | 525361.3.peg.1484 or 525361.3.peg.1996 or 525361.3.peg.2809 or 525361.3.peg.69 | -
Arbutin 6-phosphate glucohydrolase | Arbutin 6-phosphate + H2O -> beta-D-glucose 6-phosphate + Hydroquinone | cytoplasm | 3.2.1.86 | 525361.3.peg.1484 or 525361.3.peg.1996 or 525361.3.peg.2809 or 525361.3.peg.69 | -
alcohol dehydrogenase (ethanol) | Ethanol + NAD+ <-> Acetaldehyde + H+ + NADH | cytoplasm | 1.1.1.1, 1.1.1.71 | 525361.3.peg.1177 or 525361.3.peg.1869 or 525361.3.peg.2079 or 525361.3.peg.2207 or 525361.3.peg.2224 | -
6-phospho-beta-glucosidase | 6-Phospho-beta-D-glucosyl-(1,4)-D-glucose + H2O -> D-Glucose 6-phosphate + D-glucose | cytoplasm | 3.2.1.86 | 525361.3.peg.1484 or 525361.3.peg.1996 or 525361.3.peg.2809 or 525361.3.peg.69 | -
aldose 1-epimerase (glucose), reversible | beta D-glucose <-> D-glucose | cytoplasm | 5.1.3.3 | 525361.3.peg.2173 or 525361.3.peg.784 | -
Hexokinase (D-Glucose:ATP) | ATP + D-glucose -> ADP + D-Glucose 6-phosphate + H+ | cytoplasm | 2.7.1.1, 2.7.1.2 | 525361.3.peg.655 | -
Enolase | D-Glycerate 2-phosphate <-> H2O + Phosphoenolpyruvate | cytoplasm | 4.2.1.11 | 525361.3.897_3.peg | -
Pyruvate Kinase | ADP + H+ + Phosphoenolpyruvate -> ATP + Pyruvate | cytoplasm | 2.7.1.40 | 525361.3.315_36.peg | -
L-Lactate Dehydrogenase | L-lactate + NAD+ <-> H+ + NADH + Pyruvate | cytoplasm | 1.1.1.27 | 525361.3.peg.1252 or 525361.3.peg.1511 or 525361.3.peg.2131 or 525361.3.peg.265 | -
Pyruvate,phosphate dikinase. | ATP + phosphate + Pyruvate -> AMP + H+ + Phosphoenolpyruvate + Diphosphate | cytoplasm | 2.7.9.1 | 525361.3.peg.2663 | -
fructose-1-phosphate kinase | ATP + D-Fructose 1-phosphate -> ADP + D-Fructose 1,6-bisphosphate + H+ | cytoplasm | 2.7.1.56 | 525361.3.peg.1200 or 525361.3.peg.1980 | -
glucose-1-phosphate adenylyltransferase | ATP + D-Glucose 1-phosphate + H+ -> ADP alpha-D-glucoside(2-) + Diphosphate | cytoplasm | 2.7.7.27 | 525361.3.peg.2424 and 525361.3.peg.2425 | -
ATPD-glucose 6-phosphotransferase | ATP + beta D-glucose -> ADP + beta-D-glucose 6-phosphate + H+ | cytoplasm | 2.7.1.1 | 525361.3.peg.655 | -
pyruvate dehydrogenase (dihydrolipoamide) reversible | S-Acetyldihydrolipoamide + CoA <-> Acetyl-CoA + dihydrolipoamide | cytoplasm | 2.3.1.12 | 525361.3.peg.263 | -
pyruvate dehydrogenase (dihydrolipoamide dehydrogenase) | dihydrolipoamide + NAD+ -> H+ + lipoamide + NADH | cytoplasm | 1.8.1.4 | 525361.3.peg.264 or 525361.3.peg.2882 | -
Phosphofructokinase | ATP + D-Tagatose 6-phosphate -> ADP + H+ + D-Tagatose 1,6-biphosphate | cytoplasm | 2.7.1.11 | 525361.3.peg.1200 or 525361.3.peg.1980 or 525361.3.peg.2182 or 525361.3.peg.314 | -
Phosphoglycerate Mutase | D-Glycerate 2-phosphate <-> 3-Phospho-D-glycerate | cytoplasm | 5.4.2.1, 5.4.2.11, 5.4.2.12 | 525361.3.2305_33.peg or 525361.3.2469_33.peg or 525361.3.2661_33.peg | -

Genes: 525361.3.peg.1484, 525361.3.peg.1996, 525361.3.peg.2809, 525361.3.peg.69, 525361.3.peg.1177, 525361.3.peg.1869, 525361.3.peg.2079, 525361.3.peg.2207, 525361.3.peg.2224, 525361.3.897_3.peg, 525361.3.1301_5.peg, 525361.3.1941_5.peg, 525361.3.1962_5.peg, 525361.3.1999_5.peg, 525361.3.2064_5.peg, 525361.3.2417_9.peg, 525361.3.peg.1200, 525361.3.peg.1980, 525361.3.peg.93, 525361.3.peg.2173, 525361.3.peg.784, 525361.3.894_11.peg, 525361.3.1308_12.peg, 525361.3.peg.2424, 525361.3.peg.2425, 525361.3.peg.655, 525361.3.peg.1252, 525361.3.peg.1511, 525361.3.peg.2131, 525361.3.peg.265, 525361.3.peg.263, 525361.3.peg.264, 525361.3.peg.2882, 525361.3.314_22.peg, 525361.3.peg.2182, 525361.3.peg.314, 525361.3.93_27.peg, 525361.3.895_30.peg, 525361.3.2305_33.peg, 525361.3.2469_33.peg, 525361.3.2661_33.peg, 525361.3.peg.1993, 525361.3.peg.907, 525361.3.peg.2663, 525361.3.315_36.peg, 525361.3.896_45.peg

Subsystem: Glycolysis/gluconeogenesis